Aminosugar metabolism in Escherichia coli HM46
Subsystem of AGORA2 Escherichia coli HM46, a genome-scale metabolic model of Escherichia coli HM46, version 2.01. It holds 17 reactions and 33 genes.

1. N-Acetylneuraminate lyase, EC 4.1.3.3
   N-acetylneuraminate → N-acetyl-D-mannosamine + Pyruvate  (cytosol)
   Genes: (WP_000224714.1 or HM46_RS05705) or (WP_000224714.1 or HM46_RS05705)

2. N-Acetyl-D-Mannosamine Kinase, EC 2.7.1.60
   N-acetyl-D-mannosamine + ATP → N-acetyl-D-mannosamine 6-phosphate(2-) + ADP + H+  (cytosol)
   Genes: HM46_RS05690 or WP_001559999.1

3. N-acetylmannosamine 6-phosphate epimerase, EC 5.1.3.9
   N-acetyl-D-mannosamine 6-phosphate(2-) ⇌ N-acetyl-D-glucosamine 6-phosphate(2-)  (cytosol)
   Genes: HM46_RS01950 or WP_001261214.1 or HM46_RS05695

4. Phosphoacetylglucosamine Mutase, EC 5.4.2.3
   N-acetyl-D-glucosamine 6-phosphate(2-) ⇌ N-Acetyl-D-glucosamine 1-phosphate  (cytosol)
   Genes: WP_001605040.1 or HM46_RS01195 or WP_000090642.1

5. UDP-N-Acetylglucosamine Diphosphorylase, EC 2.7.7.23
   N-Acetyl-D-glucosamine 1-phosphate + H+ + UTP → Diphosphate + UDP-N-acetyl-alpha-D-glucosamine(2-)  (cytosol)
   Genes: 1308982.3.2972_5_4.peg

6. UDP-N-acetylglucosamine 2-epimerase, EC 5.1.3.14
   UDP-N-acetyl-alpha-D-glucosamine(2-) ⇌ UDP-N-acetyl-D-mannosamine  (cytosol)
   Genes: WP_001469384.1 or HM46_RS17475

7. UDP-N-acetyl-D-mannosamine oxidoreductase, EC 1.1.1.336
   H2O + 2 NAD+ + UDP-N-acetyl-D-mannosamine → 3 H+ + 2 NADH + UDP-N-acetyl-D-mannosaminouronate  (cytosol)
   Genes: HM46_RS17470 or WP_000006630.1

8. UDP-N-acetyl-D-glucosamine 2-epimerase (Hydrolysis), EC 3.2.1.183, 5.1.3.14, 5.1.3.7
   H2O + UDP-N-acetyl-alpha-D-glucosamine(2-) ⇌ N-acetyl-D-mannosamine + H+ + UDP  (cytosol)
   Genes: WP_001469384.1 or HM46_RS17475

9. N-Acetyl-D-mannosamine 6-phosphate hydrolase
   N-acetyl-D-mannosamine + phosphate ⇌ N-acetyl-D-mannosamine 6-phosphate(2-) + H2O  (cytosol)
   Genes: WP_001469461.1

10. UDP-N-Acetylglucosamine 4-Epimerase, EC 5.1.3.7
   UDP-N-acetyl-alpha-D-glucosamine(2-) ⇌ UDP-N-acetyl-D-galactosamine(2-)  (cytosol)
   Genes: HM46_RS19890 or (HM46_RS21770 or WP_001265443.1 or HM46_RS21810 or HM46_RS04355 or HM46_RS19890)

11. UDP-N-acetylglucosamine acyltransferase, EC 2.3.1.129
   (R)-3-Hydroxytetradecanoyl-[acyl-carrier protein] + UDP-N-acetyl-alpha-D-glucosamine(2-) ⇌ acyl carrier protein + UDP-3-O-(3-hydroxytetradecanoyl)-N-acetylglucosamine  (cytosol)
   Genes: WP_000565966.1 or HM46_RS00125

12. UDP-N-acetylglucosamine 1-carboxyvinyltransferase (EC 2.5.1.7)
   Phosphoenolpyruvate + UDP-N-acetyl-alpha-D-glucosamine(2-) ⇌ phosphate + UDP-N-acetyl-3-O-(1-carboxyvinyl)-D-glucosamine  (cytosol)
   Genes: HM46_RS05555 or WP_000357259.1

13. N-Acetylglucosamine-6-Phosphate Deacetylase, EC 3.5.1.25
   N-acetyl-D-glucosamine 6-phosphate(2-) + H2O → Acetate + D-Glucosamine 6-phosphate  (cytosol)
   Genes: HM46_RS15895 or WP_001469255.1 or WP_000271153.1

14. Glucosamine-6-Phosphate Deaminase, EC 3.5.99.6
   D-Glucosamine 6-phosphate + H2O → D-Fructose 6-phosphate + Ammonium  (cytosol)
   Genes: HM46_RS15890 or WP_001237072.1

15. Glutamine-Fructose-6-Phosphate Transaminase, EC 2.6.1.16
   D-Fructose 6-phosphate + L-glutamine → D-Glucosamine 6-phosphate + L-glutamate  (cytosol)
   Genes: 1308982.3.2971.peg

16. UDPglucosamine 4-epimerase
   UDP-glucosamine ⇌ UDP-galactosamine  (cytosol)
   Genes: HM46_RS04355 or HM46_RS19890 or HM46_RS21810 or WP_001265443.1 or HM46_RS21770

17. Hexokinase (D-Glucosamine:ATP), EC 2.7.1.1, 2.7.1.8
   ATP + D-Glucosamine → ADP + D-Glucosamine 6-phosphate + H+  (cytosol)
   Genes: WP_001208114.1 or HM46_RS16735

Genes: WP_001605040.1, HM46_RS01195, WP_000090642.1, WP_000224714.1, HM46_RS05705, HM46_RS15895, WP_001469255.1, WP_000271153.1, HM46_RS01950, WP_001261214.1, HM46_RS05695, HM46_RS05690, WP_001559999.1, WP_001469461.1, HM46_RS04355, HM46_RS19890, HM46_RS21810, WP_001265443.1, HM46_RS21770, HM46_RS15890, WP_001237072.1, 1308982.3.2971.peg, WP_001208114.1, HM46_RS16735, HM46_RS17470, WP_000006630.1, WP_001469384.1, HM46_RS17475, WP_000565966.1, HM46_RS00125, HM46_RS05555, WP_000357259.1, 1308982.3.2972_5_4.peg